One subsystem of ARA (lmarmiesse/TIMViz), a genome-scale metabolic model of Arabidopsis thaliana: 7 reactions and 6 genes.

- L-tyrosine + 2-oxoglutarate → 4-hydroxyphenylpyruvate + L-glutamate in the cytosol. TYROSINE-AMINOTRANSFERASE-RXN (EC 2.6.1.5), encoded by AT1G77670 or TAT7 or ACS12 or AT1G77670 or TAT7 or ACS12 or AT1G77670 or TAT7 or ACS12.
- H+ + 4-hydroxyphenylpyruvate + NAD(P)H → NAD(P)+ + (R+)-3-(4-hydroxyphenyl)lactate in the cytosol. 1.1.1.222-RXN, no gene assigned.
- (R+)-3-(4-hydroxyphenyl)lactate + 4-coumaroyl-CoA → CoA + 4-coumaroyl-4'-hydroxyphenyllactate in the cytosol. RXN-7626, no gene assigned.
- H+ + oxygen + NADPH + 4-coumaroyl-4'-hydroxyphenyllactate → H2O + caffeoyl-4'-hydroxyphenyllactate + NADP+ in the cytosol. RXN-7628, encoded by CYP98A3 or CYP89A9 or CYP77A4.
- H+ + oxygen + NADPH + caffeoyl-4'-hydroxyphenyllactate → H2O + rosmarinic acid + NADP+ in the cytosol. RXN-7629, no gene assigned.
- H+ + NADPH + oxygen + 4-coumaroyl-4'-hydroxyphenyllactate → H2O + 4-coumaroyl-3',4'-dihydroxyphenyllactate + NADP+ in the cytosol. RXN-7630, no gene assigned.
- H+ + oxygen + NADPH + 4-coumaroyl-3',4'-dihydroxyphenyllactate → H2O + rosmarinic acid + NADP+ in the cytosol. RXN-7631, no gene assigned.

Genes: AT1G77670, TAT7, ACS12, CYP98A3, CYP89A9, CYP77A4

Subsystem: rosmarinic acid biosynthesis I